Valine, leucine and isoleucine degradation in Fusobacterium varium
Subsystem of 856.21 (emmamglass/PATHGENN), a genome-scale metabolic model of Fusobacterium varium. It holds 7 reactions and 3 genes.
The model file names no subsystems; reactions are grouped by the subsystem or pathway that their identifiers have in BiGG, VMH, KEGG or MetaCyc, so a group may be only a fragment of its pathway.
The model names genes by KEGG entries, such as bcn:Bcen_3053. These are probably homologs, not this organism's own genes.

1. Valine Transaminase, EC 2.6.1.42, 2.6.1.6
   L-Valine + 2-Oxoglutarate <=> 3-Methyl-2-oxobutanoate + L-Glutamate  (cytosol)
   Genes: bcn:Bcen_3053 or ful:C4N20_04530

2. Isoleucine Transaminase, EC 2.6.1.42
   L-Isoleucine + 2-Oxoglutarate <=> 3MOP + L-Glutamate  (cytosol)
   Genes: bcn:Bcen_3053 or ful:C4N20_04530

3. BRANCHED-CHAINAMINOTRANSFERLEU-RXN, EC 2.6.1.42, 2.6.1.6, 2.6.1.67
   L-Leucine + 2-Oxoglutarate <=> 4MOP + L-Glutamate  (cytosol)
   Genes: bcn:Bcen_3053 or ful:C4N20_04530

4. 3-methyl-2-oxobutanoate dehydrogenase, 4-Methyl-2-oxopentanoate transforming, EC 1.2.4.4
   TPP + H+ + 4MOP <=> 3-Methyl-1-hydroxybutyl-TPP + CO2  (cytosol)
   Genes: sta:STHERM_c19760

5. 3-methyl-2-oxobutanoate dehydrogenase, 3-Methyl-2-oxopentanoate transforming, EC 1.2.4.4
   TPP + H+ + 3MOP <=> 2-Methyl-1-hydroxybutyl-TPP + CO2  (cytosol)
   Genes: sta:STHERM_c19760

6. 3-methyl-2-oxobutanoate dehydrogenase, EC 1.2.4.4
   TPP + H+ + 3-Methyl-2-oxobutanoate <=> CO2 + 2-Methyl-1-hydroxypropyl-TPP  (cytosol)
   Genes: sta:STHERM_c19760

7. 3-methyl-2-oxobutanoate dehydrogenase, 2-Methyl-1-hydroxypropyl-ThPP transforming, EC 1.2.4.4
   2-Methyl-1-hydroxypropyl-TPP + Lipoamide <=> TPP + S-(2-Methylpropionyl)-dihydrolipoamide  (cytosol)
   Genes: sta:STHERM_c19760